bacterial bioluminescence in an organism or community that the file does not name
Subsystem of output_orthofinder_from_ec042 (PaulineGHG/aucomana), a genome-scale metabolic model of an organism or community that the file does not name. It holds 3 reactions and 4 genes.

1. FMN reductase (sulfate starvation-induced protein (FMNREDUCT-RXN)
   FMN + NAD(P)H + 2 H+ → FMNH2 + NAD(P)+  (cytosol)
   Genes: (SF3920) or (SF0936) or (SF3747) or (SF1010)

2. FMN reductase (sulfate starvation-induced protein (RXN-12444)
   FMN + NADPH + 2 H+ → FMNH2 + NADP+  (cytosol)
   Genes: (SF3920) or (SF0936) or (SF3747) or (SF1010)

3. putative flavin reductase (pyrimidine utilization protein F) (RXN-9510)
   FMN + NADH + 2 H+ → FMNH2 + NAD+  (cytosol)
   Genes: SF1010